Pathway: Metabolic pathways - Nitrosopumilus ureiphilus (part 1 of 4)
KEGG pathway nue01100
Organism: Nitrosopumilus ureiphilus (Prokaryotes > Archaea > Nitrososphaerota > Nitrosopumilus)
Projected from a reference pathway through KEGG orthologs, so not all of it need apply to this organism.
Class: Pathway map

[Valine/isoleucine biosynthesis, pyruvate => valine / 2-oxobutanoate => isoleucine (module M00019, complete in this genome)]
Step 1: Pyruvate <=> (S)-2-Acetolactate. (S)-2-Acetolactate + CO2 <=> 2 Pyruvate (R00226, EC 2.2.1.6). Catalysed by acetolactate synthase I/II/III large subunit: C5F50_02755, ilvB (C5F50_08110); acetolactate synthase I/III small subunit: C5F50_08105.
Step 2: (S)-2-Acetolactate <=> 3-Hydroxy-3-methyl-2-oxobutanoic acid (R05071, EC 1.1.1.86). Catalysed by ketol-acid reductoisomerase: C5F50_07605.
Step 3: 3-Hydroxy-3-methyl-2-oxobutanoic acid => (R)-2,3-Dihydroxy-3-methylbutanoate. (R)-2,3-Dihydroxy-3-methylbutanoate + NADP+ <=> 3-Hydroxy-3-methyl-2-oxobutanoic acid + NADPH + H+ (R04440, EC 1.1.1.86). Catalysed by ketol-acid reductoisomerase: C5F50_07605.
* Alternative to steps 2-3: (S)-2-Acetolactate => (R)-2,3-Dihydroxy-3-methylbutanoate. (R)-2,3-Dihydroxy-3-methylbutanoate + NADP+ <=> (S)-2-Acetolactate + NADPH + H+ (R04439, EC 1.1.1.86). Catalysed by ketol-acid reductoisomerase: C5F50_07605.
Step 4: (R)-2,3-Dihydroxy-3-methylbutanoate <=> 3-Methyl-2-oxobutanoic acid. (R)-2,3-Dihydroxy-3-methylbutanoate <=> 3-Methyl-2-oxobutanoic acid + H2O (R04441, EC 4.2.1.9). Catalysed by dihydroxy-acid dehydratase: ilvD (C5F50_06550).
Step 5: 3-Methyl-2-oxobutanoic acid <=> L-Valine. L-Valine + 2-Oxoglutarate <=> 3-Methyl-2-oxobutanoic acid + L-Glutamate (R01214, EC 2.6.1.42). Catalysed by branched-chain amino acid aminotransferase: C5F50_01225, C5F50_01605.
Step 6: New starting compound: 2-Oxobutanoate <=> (S)-2-Aceto-2-hydroxybutanoate. Pyruvate + 2-Oxobutanoate <=> (S)-2-Aceto-2-hydroxybutanoate + CO2 (R08648, EC 2.2.1.6). Catalysed by acetolactate synthase I/II/III large subunit: C5F50_02755, ilvB; acetolactate synthase I/III small subunit: C5F50_08105.
Step 7: (S)-2-Aceto-2-hydroxybutanoate <=> (R)-3-Hydroxy-3-methyl-2-oxopentanoate (R05069, EC 1.1.1.86). Catalysed by ketol-acid reductoisomerase: C5F50_07605.
Step 8: (R)-3-Hydroxy-3-methyl-2-oxopentanoate => (R)-2,3-Dihydroxy-3-methylpentanoate. (R)-2,3-Dihydroxy-3-methylpentanoate + NADP+ <=> (R)-3-Hydroxy-3-methyl-2-oxopentanoate + NADPH + H+ (R05068, EC 1.1.1.86). Catalysed by ketol-acid reductoisomerase: C5F50_07605.
Step 9: (R)-2,3-Dihydroxy-3-methylpentanoate <=> (S)-3-Methyl-2-oxopentanoic acid. (R)-2,3-Dihydroxy-3-methylpentanoate <=> (S)-3-Methyl-2-oxopentanoic acid + H2O (R05070, EC 4.2.1.9). Catalysed by dihydroxy-acid dehydratase: ilvD.
Step 10: (S)-3-Methyl-2-oxopentanoic acid <=> L-Isoleucine. L-Isoleucine + 2-Oxoglutarate <=> (S)-3-Methyl-2-oxopentanoic acid + L-Glutamate (R02199, EC 2.6.1.42). Catalysed by branched-chain amino acid aminotransferase: C5F50_01225, C5F50_01605.

[Gluconeogenesis, oxaloacetate => fructose-6P (module M00003, complete in this genome)]
Step 1: Oxaloacetate <=> Phosphoenolpyruvate. ATP + Oxaloacetate <=> ADP + Phosphoenolpyruvate + CO2 (R00341, EC 4.1.1.49). Catalysed by phosphoenolpyruvate carboxykinase (ATP): pckA (C5F50_02805).
Step 2: Phosphoenolpyruvate <=> 2-Phospho-D-glycerate. 2-Phospho-D-glycerate <=> Phosphoenolpyruvate + H2O (R00658, EC 4.2.1.11). Catalysed by enolase 1/2/3: C5F50_02295.
Step 3: 2-Phospho-D-glycerate <=> 3-Phospho-D-glycerate (R01518, EC 5.4.2.11, 5.4.2.12). Catalysed by 2,3-bisphosphoglycerate-dependent phosphoglycerate mutase: C5F50_01025; 2,3-bisphosphoglycerate-independent phosphoglycerate mutase: C5F50_04130.
Step 4: 3-Phospho-D-glycerate <=> 3-Phospho-D-glyceroyl phosphate. ATP + 3-Phospho-D-glycerate <=> ADP + 3-Phospho-D-glyceroyl phosphate (R01512, EC 2.7.2.3). Catalysed by phosphoglycerate kinase: pgk (C5F50_03675).
Step 5: 3-Phospho-D-glyceroyl phosphate <=> D-Glyceraldehyde 3-phosphate. D-Glyceraldehyde 3-phosphate + Orthophosphate + NAD+ <=> 3-Phospho-D-glyceroyl phosphate + NADH + H+ (R01061, EC 1.2.1.59). Catalysed by glyceraldehyde-3-phosphate dehydrogenase (NAD(P)+) (phosphorylating): C5F50_06235. Alternatively: D-Glyceraldehyde 3-phosphate + Orthophosphate + NADP+ <=> 3-Phospho-D-glyceroyl phosphate + NADPH + H+ (R01063, EC 1.2.1.59). Catalysed by glyceraldehyde-3-phosphate dehydrogenase (NAD(P)+) (phosphorylating): C5F50_06235.
Step 6: D-Glyceraldehyde 3-phosphate <=> Glycerone phosphate (R01015, EC 5.3.1.1). Catalysed by triosephosphate isomerase (TIM): tpiA (C5F50_07445).
Step 7: Glycerone phosphate + D-Glyceraldehyde 3-phosphate <=> D-Fructose 1,6-bisphosphate. D-Fructose 1,6-bisphosphate <=> Glycerone phosphate + D-Glyceraldehyde 3-phosphate (R01068, EC 4.1.2.13). Catalysed by fructose 1,6-bisphosphate aldolase/phosphatase: C5F50_07960; fructose-bisphosphate aldolase / 2-amino-3,7-dideoxy-D-threo-hept-6-ulosonate synthase: C5F50_04220.
Step 8: D-Fructose 1,6-bisphosphate <=> D-Fructose 6-phosphate. D-Fructose 1,6-bisphosphate + H2O <=> D-Fructose 6-phosphate + Orthophosphate (R00762, EC 3.1.3.11). Catalysed by fructose 1,6-bisphosphate aldolase/phosphatase: C5F50_07960.

[Threonine biosynthesis, aspartate => homoserine => threonine (module M00018, complete in this genome)]
Step 1: L-Aspartate <=> 4-Phospho-L-aspartate. ATP + L-Aspartate <=> ADP + 4-Phospho-L-aspartate (R00480, EC 2.7.2.4). Catalysed by aspartate kinase: C5F50_01215, C5F50_12395.
Step 2: 4-Phospho-L-aspartate <=> L-Aspartate 4-semialdehyde. L-Aspartate 4-semialdehyde + Orthophosphate + NADP+ <=> 4-Phospho-L-aspartate + NADPH + H+ (R02291, EC 1.2.1.11). Catalysed by aspartate-semialdehyde dehydrogenase: asd (C5F50_11560).
Step 3: L-Aspartate 4-semialdehyde <=> L-Homoserine. L-Homoserine + NAD+ <=> L-Aspartate 4-semialdehyde + NADH + H+ (R01773, EC 1.1.1.3). Catalysed by homoserine dehydrogenase: C5F50_05215. Alternatively: L-Homoserine + NADP+ <=> L-Aspartate 4-semialdehyde + NADPH + H+ (R01775, EC 1.1.1.3). Catalysed by homoserine dehydrogenase: C5F50_05215.
Step 4: L-Homoserine <=> O-Phospho-L-homoserine. ATP + L-Homoserine <=> ADP + O-Phospho-L-homoserine (R01771, EC 2.7.1.39). Catalysed by homoserine kinase: C5F50_00205.
Step 5: O-Phospho-L-homoserine <=> L-Threonine. O-Phospho-L-homoserine + H2O <=> L-Threonine + Orthophosphate (R01466, EC 4.2.3.1). Catalysed by threonine synthase: thrC (C5F50_06245), C5F50_11345.

[F420 biosynthesis, archaea (module M00378, complete in this genome)]
Step 1: 5-Amino-6-(1-D-ribitylamino)uracil <=> 5-Amino-5-(4-hydroxybenzyl)-6-(D-ribitylimino)-5,6-dihydrouracil. 5-Amino-6-(1-D-ribitylamino)uracil + L-Tyrosine + S-Adenosyl-L-methionine <=> 5-Amino-5-(4-hydroxybenzyl)-6-(D-ribitylimino)-5,6-dihydrouracil + Iminoglycine + L-Methionine + 5'-Deoxyadenosine (R12161, EC 2.5.1.147). Catalysed by 5-amino-6-(D-ribitylamino)uracil---L-tyrosine 4-hydroxyphenyl transferase: cofH (C5F50_04480).
Step 2: 5-Amino-5-(4-hydroxybenzyl)-6-(D-ribitylimino)-5,6-dihydrouracil <=> 7,8-Didemethyl-8-hydroxy-5-deazariboflavin. 5-Amino-5-(4-hydroxybenzyl)-6-(D-ribitylimino)-5,6-dihydrouracil + S-Adenosyl-L-methionine <=> 7,8-Didemethyl-8-hydroxy-5-deazariboflavin + Ammonia + L-Methionine + 5'-Deoxyadenosine (R12162, EC 4.3.1.32). Catalysed by 7,8-didemethyl-8-hydroxy-5-deazariboflavin synthase: C5F50_04485.
Step 3: New starting compound: (2S)-2-Phospholactate <=> (2S)-Lactyl-2-diphospho-5'-guanosine. (2S)-2-Phospholactate + GTP <=> (2S)-Lactyl-2-diphospho-5'-guanosine + Diphosphate (R09397, EC 2.7.7.68). Catalysed by 2-phospho-L-lactate/phosphoenolpyruvate guanylyltransferase: cofC (C5F50_04630).
Step 4: (2S)-Lactyl-2-diphospho-5'-guanosine + 7,8-Didemethyl-8-hydroxy-5-deazariboflavin <=> Coenzyme F420-0. 7,8-Didemethyl-8-hydroxy-5-deazariboflavin + (2S)-Lactyl-2-diphospho-5'-guanosine <=> Coenzyme F420-0 + GMP (R09398, EC 2.7.8.28). Catalysed by LPPG:FO 2-phospho-L-lactate transferase: C5F50_04635.
Step 5: Coenzyme F420-0 <=> Coenzyme F420-1. Coenzyme F420-0 + GTP + L-Glutamate <=> Coenzyme F420-1 + GDP + Orthophosphate (R09399, EC 6.3.2.31). Catalysed by coenzyme F420-0:L-glutamate ligase / coenzyme F420-1:gamma-L-glutamate ligase: cofE (C5F50_04820).
Step 6: Coenzyme F420-1 <=> Coenzyme F420. Coenzyme F420-1 + GTP + L-Glutamate <=> Coenzyme F420 + GDP + Orthophosphate (R09400, EC 6.3.2.34). Catalysed by coenzyme F420-0:L-glutamate ligase / coenzyme F420-1:gamma-L-glutamate ligase: cofE.

[Lysine biosynthesis, mediated by LysW, 2-aminoadipate => lysine (module M00031, complete in this genome)]
Step 1: L-2-Aminoadipate <=> LysW-gamma-L-alpha-aminoadipate. L-2-Aminoadipate + alpha-Aminoadipate carrier protein LysW + ATP <=> LysW-gamma-L-alpha-aminoadipate + ADP + Orthophosphate (R09775, EC 6.3.2.43). Catalysed by [lysine-biosynthesis-protein LysW]---L-2-aminoadipate ligase: lysX (C5F50_09705), lysX (C5F50_09740).
Step 2: LysW-gamma-L-alpha-aminoadipate <=> LysW-gamma-L-alpha-aminoadipyl 6-phosphate. LysW-gamma-L-alpha-aminoadipate + ATP <=> LysW-gamma-L-alpha-aminoadipyl 6-phosphate + ADP (R09776, EC 2.7.2.17). Catalysed by [amino group carrier protein]-L-2-aminoadipate/L-glutamate 6-kinase: argB (C5F50_09715).
Step 3: LysW-gamma-L-alpha-aminoadipyl 6-phosphate <=> LysW-gamma-L-alpha-aminoadipate 6-semialdehyde. LysW-gamma-L-alpha-aminoadipyl 6-phosphate + NADPH + H+ <=> LysW-gamma-L-alpha-aminoadipate 6-semialdehyde + NADP+ + Orthophosphate (R09777, EC 1.2.1.103). Catalysed by [amino group carrier protein]-6-phospho-L-2-aminoadipate/5-phospho-L-glutamate reductase: C5F50_09710.
Step 4: LysW-gamma-L-alpha-aminoadipate 6-semialdehyde <=> LysW-gamma-L-lysine. LysW-gamma-L-alpha-aminoadipate 6-semialdehyde + L-Glutamate <=> LysW-gamma-L-lysine + 2-Oxoglutarate (R09778, EC 2.6.1.118). Catalysed by [amino-group carrier protein]-gamma-(L-lysyl/L-ornithyl)-L-glutamate aminotransferase: C5F50_09720.
Step 5: LysW-gamma-L-lysine <=> L-Lysine. LysW-gamma-L-lysine + H2O <=> L-Lysine + alpha-Aminoadipate carrier protein LysW (R09779, EC 3.5.1.130). Catalysed by [amino group carrier protein]-lysine/ornithine hydrolase: C5F50_09745.

[Pyrimidine ribonucleotide biosynthesis, UMP => UDP/UTP,CDP/CTP (module M00052, complete in this genome)]
Step 1: UMP <=> UDP. ATP + UMP <=> ADP + UDP (R00158, EC 2.7.4.22). Catalysed by uridylate kinase: pyrH (C5F50_12135).
Step 2: UDP <=> UTP. ATP + UDP <=> ADP + UTP (R00156, EC 2.7.4.6). Catalysed by nucleoside-diphosphate kinase: C5F50_01450.
Step 3: UTP <=> CTP. ATP + UTP + Ammonia <=> ADP + Orthophosphate + CTP (R00571, EC 6.3.4.2). Catalysed by CTP synthase: pyrG (C5F50_06925). Alternatively: ATP + UTP + L-Glutamine + H2O <=> ADP + Orthophosphate + CTP + L-Glutamate (R00573, EC 6.3.4.2). Catalysed by CTP synthase: pyrG.
Step 4: CTP <=> CDP. ATP + CDP <=> ADP + CTP (R00570, EC 2.7.4.6). Catalysed by nucleoside-diphosphate kinase: C5F50_01450.

[Citrate cycle, first carbon oxidation, oxaloacetate => 2-oxoglutarate (module M00010, complete in this genome)]
Step 1: Oxaloacetate + Acetyl-CoA <=> Citrate. Citrate + CoA <=> Acetyl-CoA + H2O + Oxaloacetate (R00351, EC 2.3.3.5). Catalysed by 2-methylcitrate synthase: C5F50_08400.
Step 2: Citrate <=> Isocitrate. Citrate <=> cis-Aconitate + H2O (R01325, EC 4.2.1.3). Catalysed by aconitate hydratase: C5F50_10970. Then: Isocitrate <=> cis-Aconitate + H2O (R01900, EC 4.2.1.3). Catalysed by aconitate hydratase: C5F50_10970. Alternatively: Citrate <=> Isocitrate (R01324, EC 4.2.1.3). Catalysed by aconitate hydratase: C5F50_10970.
Step 3: Isocitrate <=> 2-Oxoglutarate. Isocitrate + NAD+ <=> 2-Oxoglutarate + CO2 + NADH + H+ (R00709, EC 1.1.1.41). Catalysed by isocitrate dehydrogenase (NAD+): C5F50_10255.

[Thiamine biosynthesis, archaea, AIR (+ NAD+) => TMP/TPP (module M00896, complete in this genome)]
Step 1: Glycine + NAD+ <=> ADP-5-ethyl-4-methylthiazole-2-carboxylate. NAD+ + Glycine + Hydrogen sulfide <=> Nicotinamide + ADP-5-ethyl-4-methylthiazole-2-carboxylate + 3 H2O (R12026, EC 2.4.2.59). Catalysed by sulfide-dependent adenosine diphosphate thiazole synthase: C5F50_04895.
Step 2: ADP-5-ethyl-4-methylthiazole-2-carboxylate <=> 2-(2-Carboxy-4-methylthiazol-5-yl)ethyl phosphate. Reaction R10711. No gene is listed for this step.
Step 3: New starting compound: Aminoimidazole ribotide <=> 4-Amino-2-methyl-5-(phosphooxymethyl)pyrimidine. Aminoimidazole ribotide + S-Adenosyl-L-methionine <=> 4-Amino-2-methyl-5-(phosphooxymethyl)pyrimidine + 5'-Deoxyadenosine + L-Methionine + Formate + CO (R03472, EC 4.1.99.17). Catalysed by phosphomethylpyrimidine synthase: C5F50_04170.
Step 4: 4-Amino-2-methyl-5-(phosphooxymethyl)pyrimidine <=> 4-Amino-5-hydroxymethyl-2-methylpyrimidine diphosphate. ATP + 4-Amino-2-methyl-5-(phosphooxymethyl)pyrimidine <=> ADP + 4-Amino-5-hydroxymethyl-2-methylpyrimidine diphosphate (R04509, EC 2.7.4.7). Catalysed by hydroxymethylpyrimidine kinase / phosphomethylpyrimidine kinase / thiamine-phosphate diphosphorylase: thiD (C5F50_04155).
Step 5: 4-Amino-5-hydroxymethyl-2-methylpyrimidine diphosphate + 2-(2-Carboxy-4-methylthiazol-5-yl)ethyl phosphate <=> Thiamin monophosphate. 4-Amino-5-hydroxymethyl-2-methylpyrimidine diphosphate + 2-(2-Carboxy-4-methylthiazol-5-yl)ethyl phosphate <=> Thiamin monophosphate + Diphosphate + CO2 (R10712, EC 2.5.1.3). Catalysed by hydroxymethylpyrimidine kinase / phosphomethylpyrimidine kinase / thiamine-phosphate diphosphorylase: thiD.
Step 6: Thiamin monophosphate <=> Thiamin diphosphate. ATP + Thiamin monophosphate <=> ADP + Thiamin diphosphate (R00617, EC 2.7.4.16). Catalysed by thiamine-monophosphate kinase: thiL (C5F50_10835).

[Adenine ribonucleotide biosynthesis, IMP => ADP,ATP (module M00049, complete in this genome)]
Step 1: IMP <=> N6-(1,2-Dicarboxyethyl)-AMP. GTP + IMP + L-Aspartate <=> GDP + Orthophosphate + N6-(1,2-Dicarboxyethyl)-AMP (R01135, EC 6.3.4.4). Catalysed by adenylosuccinate synthase: C5F50_10730.
Step 2: N6-(1,2-Dicarboxyethyl)-AMP <=> AMP. N6-(1,2-Dicarboxyethyl)-AMP <=> Fumarate + AMP (R01083, EC 4.3.2.2). Catalysed by adenylosuccinate lyase: purB (C5F50_10885).
Step 3: AMP <=> ADP. ATP + AMP <=> 2 ADP (R00127, EC 2.7.4.3). Catalysed by adenylate kinase: C5F50_02860; adenylate kinase: C5F50_11270.
Step 4: ADP <=> ATP. ATP + NDP <=> ADP + Nucleoside triphosphate (R00331, EC 2.7.4.6). Catalysed by nucleoside-diphosphate kinase: C5F50_01450.

[Assimilatory sulfate reduction, sulfate => H2S (module M00176, complete in this genome)]
Step 1: Sulfate <=> Adenylyl sulfate. ATP + Sulfate <=> Diphosphate + Adenylyl sulfate (R00529, EC 2.7.7.4). Catalysed by sulfate adenylyltransferase: sat (C5F50_00250).
Step 2: Adenylyl sulfate <=> 3'-Phosphoadenylyl sulfate. ATP + Adenylyl sulfate <=> ADP + 3'-Phosphoadenylyl sulfate (R00509, EC 2.7.1.25). Catalysed by adenylylsulfate kinase: cysC (C5F50_00125).
Step 3: 3'-Phosphoadenylyl sulfate <=> Sulfite. Thioredoxin + 3'-Phosphoadenylyl sulfate <=> Thioredoxin disulfide + Sulfite + Adenosine 3',5'-bisphosphate (R02021, EC 1.8.4.8). Catalysed by phosphoadenosine phosphosulfate reductase: C5F50_00245.
Step 4: Sulfite <=> Hydrogen sulfide. Hydrogen sulfide + 6 Oxidized ferredoxin + 3 H2O <=> Sulfite + 6 Reduced ferredoxin + 6 H+ (R00859, EC 1.8.7.1). Catalysed by sulfite reductase (ferredoxin): C5F50_04900.

[Leucine biosynthesis, 2-oxoisovalerate => 2-oxoisocaproate (module M00432, complete in this genome)]
Step 1: 3-Methyl-2-oxobutanoic acid + Acetyl-CoA <=> alpha-Isopropylmalate. alpha-Isopropylmalate + CoA <=> Acetyl-CoA + 3-Methyl-2-oxobutanoic acid + H2O (R01213, EC 2.3.3.13). Catalysed by 2-isopropylmalate synthase: C5F50_08100.
Step 2: alpha-Isopropylmalate => (2R,3S)-3-Isopropylmalate. alpha-Isopropylmalate <=> 2-Isopropylmaleate + H2O (R03968, EC 4.2.1.33). Catalysed by 3-isopropylmalate/(R)-2-methylmalate dehydratase large subunit: C5F50_03070, leuC (C5F50_03080); 3-isopropylmalate/(R)-2-methylmalate dehydratase small subunit: leuD (C5F50_03075), leuD (C5F50_03085). Then: (2R,3S)-3-Isopropylmalate <=> 2-Isopropylmaleate + H2O (R04001, EC 4.2.1.33). Catalysed by 3-isopropylmalate/(R)-2-methylmalate dehydratase large subunit: C5F50_03070, leuC; 3-isopropylmalate/(R)-2-methylmalate dehydratase small subunit: leuD.
Step 3: (2R,3S)-3-Isopropylmalate <=> 4-Methyl-2-oxopentanoate. (2R,3S)-3-Isopropylmalate + NAD+ <=> (2S)-2-Isopropyl-3-oxosuccinate + NADH + H+ (R04426, EC 1.1.1.85). Catalysed by 3-isopropylmalate dehydrogenase: C5F50_08095. Then: 4-Methyl-2-oxopentanoate + CO2 <=> (2S)-2-Isopropyl-3-oxosuccinate (R01652). Non-enzymatic.

[dTDP-L-Rha biosynthesis, Glc-1P => dTDP-L-Rha (module M00793, complete in this genome)]
Step 1: D-Glucose 1-phosphate <=> dTDP-glucose. dTTP + D-Glucose 1-phosphate <=> Diphosphate + dTDP-glucose (R02328, EC 2.7.7.24). Catalysed by glucose-1-phosphate thymidylyltransferase: C5F50_00740.
Step 2: dTDP-glucose <=> dTDP-4-oxo-6-deoxy-D-glucose. dTDP-glucose <=> dTDP-4-oxo-6-deoxy-D-glucose + H2O (R06513, EC 4.2.1.46). Catalysed by dTDP-glucose 4,6-dehydratase: rfbB (C5F50_00735).
Step 3: dTDP-4-oxo-6-deoxy-D-glucose <=> dTDP-4-dehydro-beta-L-rhamnose (R06514, EC 5.1.3.13). Catalysed by dTDP-4-dehydrorhamnose 3,5-epimerase: C5F50_00730, rfbC (C5F50_00875).
Step 4: dTDP-4-dehydro-beta-L-rhamnose <=> dTDP-L-rhamnose. dTDP-L-rhamnose + NADP+ <=> dTDP-4-dehydro-beta-L-rhamnose + NADPH + H+ (R02777, EC 1.1.1.133). Catalysed by dTDP-4-dehydrorhamnose reductase: C5F50_00725, C5F50_00860.

[C10-C20 isoprenoid biosynthesis, bacteria (module M00364, complete in this genome)]
Step 1: Dimethylallyl diphosphate + Isopentenyl diphosphate <=> Geranyl diphosphate. Dimethylallyl diphosphate + Isopentenyl diphosphate <=> Diphosphate + Geranyl diphosphate (R01658, EC 2.5.1.1). Catalysed by geranylgeranyl diphosphate synthase, type I: C5F50_02270.
Step 2: Geranyl diphosphate + Isopentenyl diphosphate <=> trans,trans-Farnesyl diphosphate. Geranyl diphosphate + Isopentenyl diphosphate <=> Diphosphate + trans,trans-Farnesyl diphosphate (R02003, EC 2.5.1.10). Catalysed by geranylgeranyl diphosphate synthase, type I: C5F50_02270.
Step 3: trans,trans-Farnesyl diphosphate + Isopentenyl diphosphate <=> Geranylgeranyl diphosphate. trans,trans-Farnesyl diphosphate + Isopentenyl diphosphate <=> Diphosphate + Geranylgeranyl diphosphate (R02061, EC 2.5.1.29). Catalysed by geranylgeranyl diphosphate synthase, type I: C5F50_02270.

[Arginine biosynthesis, ornithine => arginine (module M00844, complete in this genome)]
Step 1: Carbamoyl phosphate + L-Ornithine <=> L-Citrulline. Carbamoyl phosphate + L-Ornithine <=> Orthophosphate + L-Citrulline (R01398, EC 2.1.3.3). Catalysed by ornithine carbamoyltransferase: argF (C5F50_02830).
Step 2: L-Citrulline + L-Aspartate <=> N-(L-Arginino)succinate. ATP + L-Citrulline + L-Aspartate <=> AMP + Diphosphate + N-(L-Arginino)succinate (R01954, EC 6.3.4.5). Catalysed by argininosuccinate synthase: C5F50_09695.
Step 3: N-(L-Arginino)succinate <=> L-Arginine + Fumarate. N-(L-Arginino)succinate <=> Fumarate + L-Arginine (R01086, EC 4.3.2.1). Catalysed by argininosuccinate lyase: argH (C5F50_01685).

[GDP-Man biosynthesis, Fru-6P => GDP-Man (module M01000, complete in this genome)]
Step 1: D-Fructose 6-phosphate <=> D-Mannose 6-phosphate. D-Mannose 6-phosphate <=> D-Fructose 6-phosphate (R00772, EC 5.3.1.8). Catalysed by mannose-6-phosphate isomerase: C5F50_01080; glucose/mannose-6-phosphate isomerase: C5F50_00950.
Step 2: D-Mannose 6-phosphate <=> D-Mannose 1-phosphate (R01818, EC 5.4.2.8). Catalysed by phosphomannomutase / phosphoglucomutase: glmM (C5F50_01430).
Step 3: D-Mannose 1-phosphate <=> GDP-mannose. GTP + D-Mannose 1-phosphate <=> Diphosphate + GDP-mannose (R00885, EC 2.7.7.13). Catalysed by mannose-1-phosphate guanylyltransferase: C5F50_03090, C5F50_04150.

[Proline degradation, proline => glutamate (module M00970, complete in this genome)]
Step 1: L-Proline <=> (S)-1-Pyrroline-5-carboxylate. L-Proline + Quinone <=> (S)-1-Pyrroline-5-carboxylate + Hydroquinone (R01253, EC 1.5.5.2). Catalysed by proline dehydrogenase: C5F50_03890.
Step 2: (S)-1-Pyrroline-5-carboxylate <=> L-Glutamate 5-semialdehyde. L-Glutamate 5-semialdehyde <=> (S)-1-Pyrroline-5-carboxylate + H2O (R03314). Non-enzymatic.
Step 3: L-Glutamate 5-semialdehyde <=> L-Glutamate. L-Glutamate 5-semialdehyde + NADP+ + H2O <=> L-Glutamate + NADPH + H+ (R13148, EC 1.2.1.88). Catalysed by 1-pyrroline-5-carboxylate dehydrogenase: C5F50_03885.

[Cobalamin biosynthesis, anaerobic, uroporphyrinogen III => sirohydrochlorin => cobyrinate a,c-diamide (module M00924, partly present)]
Step 1: Uroporphyrinogen III <=> Precorrin 2. 2 S-Adenosyl-L-methionine + Uroporphyrinogen III <=> 2 S-Adenosyl-L-homocysteine + Precorrin 2 (R03194, EC 2.1.1.107). Catalysed by uroporphyrin-III C-methyltransferase: cobA (C5F50_03635).
Step 2: Precorrin 2 <=> Sirohydrochlorin. Precorrin 2 + NAD+ <=> Sirohydrochlorin + NADH + H+ (R03947, EC 1.3.1.76). Catalysed by precorrin-2 dehydrogenase: C5F50_03735.
Step 3: Sirohydrochlorin <=> Cobalt-sirohydrochlorin. Reaction R05807. No gene is listed for this step.
Step 4: Cobalt-sirohydrochlorin <=> Cobalt-factor III. Cobalt-sirohydrochlorin + S-Adenosyl-L-methionine <=> Cobalt-factor III + S-Adenosyl-L-homocysteine (R05808, EC 2.1.1.151). Catalysed by precorrin-2/cobalt-factor-2 C20-methyltransferase: cobI (C5F50_00290).
Step 5: Cobalt-factor III <=> Cobalt-precorrin 4. S-Adenosyl-L-methionine + Cobalt-factor III + Reduced acceptor <=> S-Adenosyl-L-homocysteine + Cobalt-precorrin 4 + Acceptor (R11580, EC 2.1.1.272). Catalysed by precorrin-3B C17-methyltransferase / cobalt-factor III methyltransferase: cobJ (C5F50_12385).
Step 6: Cobalt-precorrin 4 <=> Cobalt-precorrin 5A. Cobalt-precorrin 4 + S-Adenosyl-L-methionine <=> Cobalt-precorrin 5A + S-Adenosyl-L-homocysteine (R05810, EC 2.1.1.271). Catalysed by precorrin-4/cobalt-precorrin-4 C11-methyltransferase: cobM (C5F50_00295).
Step 7: Cobalt-precorrin 5A <=> Cobalt-precorrin 5B. Cobalt-precorrin 5A + H2O <=> Cobalt-precorrin 5B + Acetaldehyde (R07772, EC 3.7.1.12). Catalysed by cobalt-precorrin 5A hydrolase: C5F50_00410.
Step 8: Cobalt-precorrin 5B <=> Cobalt-precorrin 6. Cobalt-precorrin 5B + S-Adenosyl-L-methionine <=> Cobalt-precorrin 6 + S-Adenosyl-L-homocysteine (R07773, EC 2.1.1.195). Catalysed by cobalt-precorrin-5B (C1)-methyltransferase: C5F50_00415.
Step 9: Cobalt-precorrin 6 <=> Cobalt-dihydro-precorrin 6. Reaction R05812. No gene is listed for this step.
Step 10: Cobalt-dihydro-precorrin 6 <=> Cobalt-precorrin 7. Cobalt-dihydro-precorrin 6 + S-Adenosyl-L-methionine <=> Cobalt-precorrin 7 + S-Adenosyl-L-homocysteine + CO2 (R07774, EC 2.1.1.196). Catalysed by cobalt-precorrin-6B (C15)-methyltransferase: cbiT (C5F50_00285).
Step 11: Cobalt-precorrin 7 <=> Cobalt-precorrin 8. Cobalt-precorrin 7 + S-Adenosyl-L-methionine <=> Cobalt-precorrin 8 + S-Adenosyl-L-homocysteine (R07775, EC 2.1.1.289). Catalysed by cobalt-precorrin-7 (C5)-methyltransferase: cbiE (C5F50_00025).
Step 12: Cobalt-precorrin 8 <=> Cobyrinate (R05814, EC 5.4.99.60). Catalysed by precorrin-8X/cobalt-precorrin-8 methylmutase: C5F50_00400.
Step 13: Cobyrinate <=> Cob(II)yrinate a,c diamide. Cobyrinate + 2 L-Glutamine + 2 ATP + 2 H2O <=> Cob(II)yrinate a,c diamide + 2 L-Glutamate + 2 ADP + 2 Orthophosphate (R05815, EC 6.3.5.11). Catalysed by cobyrinic acid a,c-diamide synthase: C5F50_00395.

[De novo purine biosynthesis, PRPP + glutamine => IMP (module M00048, partly present)]
Step 1: 5-Phospho-alpha-D-ribose 1-diphosphate + L-Glutamine <=> 5-Phosphoribosylamine. 5-Phosphoribosylamine + Diphosphate + L-Glutamate <=> L-Glutamine + 5-Phospho-alpha-D-ribose 1-diphosphate + H2O (R01072, EC 2.4.2.14). Catalysed by amidophosphoribosyltransferase: C5F50_05990.
Step 2: 5-Phosphoribosylamine <=> 5'-Phosphoribosylglycinamide. ATP + 5-Phosphoribosylamine + Glycine <=> ADP + Orthophosphate + 5'-Phosphoribosylglycinamide (R04144, EC 6.3.4.13). Catalysed by phosphoribosylamine---glycine ligase: C5F50_08775.
Step 3: 5'-Phosphoribosylglycinamide <=> 5'-Phosphoribosyl-N-formylglycinamide. 10-Formyltetrahydrofolate + 5'-Phosphoribosylglycinamide <=> Tetrahydrofolate + 5'-Phosphoribosyl-N-formylglycinamide (R04325, EC 2.1.2.2). Catalysed by phosphoribosylglycinamide formyltransferase 1: C5F50_08750.
Step 4: 5'-Phosphoribosyl-N-formylglycinamide <=> 2-(Formamido)-N1-(5'-phosphoribosyl)acetamidine. ATP + 5'-Phosphoribosyl-N-formylglycinamide + L-Glutamine + H2O <=> ADP + Orthophosphate + 2-(Formamido)-N1-(5'-phosphoribosyl)acetamidine + L-Glutamate (R04463, EC 6.3.5.3). Catalysed by phosphoribosylformylglycinamidine synthase subunit PurS: purS (C5F50_05830); phosphoribosylformylglycinamidine synthase subunit PurQ / glutaminase: C5F50_05840; phosphoribosylformylglycinamidine synthase subunit PurL: C5F50_05845.
Step 5: 2-(Formamido)-N1-(5'-phosphoribosyl)acetamidine <=> Aminoimidazole ribotide. ATP + 2-(Formamido)-N1-(5'-phosphoribosyl)acetamidine <=> ADP + Orthophosphate + Aminoimidazole ribotide (R04208, EC 6.3.3.1). Catalysed by phosphoribosylformylglycinamidine cyclo-ligase: C5F50_04435.
Step 6: Aminoimidazole ribotide <=> 5-Carboxyamino-1-(5-phospho-D-ribosyl)imidazole. ATP + Aminoimidazole ribotide + HCO3- <=> ADP + Orthophosphate + 5-Carboxyamino-1-(5-phospho-D-ribosyl)imidazole (R07404, EC 6.3.4.18). Catalysed by 5-(carboxyamino)imidazole ribonucleotide synthase: C5F50_06330.
Step 7: 5-Carboxyamino-1-(5-phospho-D-ribosyl)imidazole <=> 1-(5-Phospho-D-ribosyl)-5-amino-4-imidazolecarboxylate (R07405, EC 5.4.99.18). Catalysed by 5-(carboxyamino)imidazole ribonucleotide mutase: purE (C5F50_06335).
Step 8: 1-(5-Phospho-D-ribosyl)-5-amino-4-imidazolecarboxylate <=> 1-(5'-Phosphoribosyl)-5-amino-4-(N-succinocarboxamide)-imidazole. ATP + 1-(5-Phospho-D-ribosyl)-5-amino-4-imidazolecarboxylate + L-Aspartate <=> ADP + Orthophosphate + 1-(5'-Phosphoribosyl)-5-amino-4-(N-succinocarboxamide)-imidazole (R04591, EC 6.3.2.6). Catalysed by phosphoribosylaminoimidazole-succinocarboxamide synthase: purC (C5F50_06005).
Step 9: 1-(5'-Phosphoribosyl)-5-amino-4-(N-succinocarboxamide)-imidazole <=> 1-(5'-Phosphoribosyl)-5-amino-4-imidazolecarboxamide. 1-(5'-Phosphoribosyl)-5-amino-4-(N-succinocarboxamide)-imidazole <=> Fumarate + 1-(5'-Phosphoribosyl)-5-amino-4-imidazolecarboxamide (R04559, EC 4.3.2.2). Catalysed by adenylosuccinate lyase: purB.
Step 10: 1-(5'-Phosphoribosyl)-5-amino-4-imidazolecarboxamide <=> 1-(5'-Phosphoribosyl)-5-formamido-4-imidazolecarboxamide. Formate + ATP + 1-(5'-Phosphoribosyl)-5-amino-4-imidazolecarboxamide <=> ADP + Orthophosphate + 1-(5'-Phosphoribosyl)-5-formamido-4-imidazolecarboxamide (R06975, EC 6.3.4.23). Catalysed by 5-formaminoimidazole-4-carboxamide-1-(beta)-D-ribofuranosyl 5'-monophosphate synthetase: C5F50_05790, C5F50_06470.
Step 11: 1-(5'-Phosphoribosyl)-5-formamido-4-imidazolecarboxamide <=> IMP. Reaction R01127. No gene is listed for this step.

[Reductive pentose phosphate cycle (Calvin cycle) (module M00165, partly present)]
Step 1: CO2 + D-Ribulose 1,5-bisphosphate <=> 3-Phospho-D-glycerate. Reaction R00024. No gene is listed for this step.
Step 2: 3-Phospho-D-glycerate <=> 3-Phospho-D-glyceroyl phosphate. Reaction R01512 (pgk), as in step 4 of module M00003.
Step 3: 3-Phospho-D-glyceroyl phosphate <=> D-Glyceraldehyde 3-phosphate. Reaction R01061 (C5F50_06235), as in step 5 of module M00003. Alternatively: Reaction R01063 (C5F50_06235), as in step 5 of module M00003.
Step 4: D-Glyceraldehyde 3-phosphate <=> Glycerone phosphate. Reaction R01015 (tpiA), as in step 6 of module M00003.
Step 5: D-Glyceraldehyde 3-phosphate + Glycerone phosphate <=> D-Fructose 1,6-bisphosphate. Reaction R01068 (C5F50_07960, C5F50_04220), as in step 7 of module M00003.
Step 6: D-Fructose 1,6-bisphosphate <=> D-Fructose 6-phosphate. Reaction R00762 (C5F50_07960), as in step 8 of module M00003.
Step 7: D-Fructose 6-phosphate + D-Glyceraldehyde 3-phosphate <=> D-Erythrose 4-phosphate + D-Xylulose 5-phosphate (R01067, EC 2.2.1.1). Catalysed by transketolase: C5F50_01980, C5F50_01985.
Step 8: D-Erythrose 4-phosphate + Glycerone phosphate <=> Sedoheptulose 1,7-bisphosphate. Reaction R01829. No gene is listed for this step.
Step 9: From the product of step 7: D-Erythrose 4-phosphate + D-Fructose 6-phosphate <=> Sedoheptulose 7-phosphate + D-Glyceraldehyde 3-phosphate. Sedoheptulose 7-phosphate + D-Glyceraldehyde 3-phosphate <=> D-Erythrose 4-phosphate + D-Fructose 6-phosphate (R08575, EC 2.2.1.2). Catalysed by transaldolase: fsa (C5F50_01990).
Step 10: From the product of step 8: Sedoheptulose 1,7-bisphosphate <=> Sedoheptulose 7-phosphate. Reaction R01845. No gene is listed for this step.
Step 11: Sedoheptulose 7-phosphate + D-Glyceraldehyde 3-phosphate <=> D-Ribose 5-phosphate + D-Xylulose 5-phosphate (R01641, EC 2.2.1.1). Catalysed by transketolase: C5F50_01980, C5F50_01985.
Step 12: D-Ribose 5-phosphate <=> D-Ribulose 5-phosphate (R01056, EC 5.3.1.6). Catalysed by ribose 5-phosphate isomerase A: C5F50_01395.
Step 13: From the product of step 11: D-Xylulose 5-phosphate <=> D-Ribulose 5-phosphate. Reaction R01529. No gene is listed for this step.
Step 14: D-Ribulose 5-phosphate <=> D-Ribulose 1,5-bisphosphate. Reaction R01523. No gene is listed for this step.

[Citrate cycle (TCA cycle, Krebs cycle) (module M00009, partly present)]
Step 1: Acetyl-CoA + Oxaloacetate <=> Citrate. Reaction R00351 (C5F50_08400), as in step 1 of module M00010.
Step 2: Citrate <=> Isocitrate. Reaction R01325 (C5F50_10970), as in step 2 of module M00010. Then: Reaction R01900 (C5F50_10970), as in step 2 of module M00010. Alternatively: Reaction R01324 (C5F50_10970), as in step 2 of module M00010.
Step 3: Isocitrate <=> 2-Oxoglutarate. Reaction R00709 (C5F50_10255), as in step 3 of module M00010.
Step 4: 2-Oxoglutarate + Enzyme N6-(lipoyl)lysine => [Dihydrolipoyllysine-residue succinyltransferase] S-succinyldihydrolipoyllysine. Reaction R00621 then R03316 or R01700. No gene is listed for this step.
Step 5: [Dihydrolipoyllysine-residue succinyltransferase] S-succinyldihydrolipoyllysine => Succinyl-CoA + Enzyme N6-(dihydrolipoyl)lysine. Reaction R02570. No gene is listed for this step.
Step 6: Enzyme N6-(dihydrolipoyl)lysine <=> Enzyme N6-(lipoyl)lysine. Reaction R07618. No gene is listed for this step.
* Alternative to steps 4-5: 2-Oxoglutarate <=> Succinyl-CoA. 2 Reduced ferredoxin + Succinyl-CoA + CO2 + 2 H+ <=> 2 Oxidized ferredoxin + 2-Oxoglutarate + CoA (R01197, EC 1.2.7.11, 1.2.7.3). Catalysed by 2-oxoglutarate/2-oxoacid ferredoxin oxidoreductase subunit alpha: C5F50_03025; 2-oxoglutarate/2-oxoacid ferredoxin oxidoreductase subunit beta: C5F50_03030.
Step 7: Succinyl-CoA <=> Succinate. ATP + Succinate + CoA <=> ADP + Orthophosphate + Succinyl-CoA (R00405, EC 6.2.1.5). Catalysed by succinyl-CoA synthetase alpha subunit: C5F50_08800; succinyl-CoA synthetase beta subunit: C5F50_08795.
Step 8: Succinate <=> Fumarate. Quinone + Succinate <=> Hydroquinone + Fumarate (R02164, EC 1.3.5.1). Catalysed by succinate dehydrogenase flavoprotein subunit: C5F50_01660; succinate dehydrogenase iron-sulfur subunit: C5F50_01675; succinate dehydrogenase cytochrome b subunit: C5F50_01665; succinate dehydrogenase membrane anchor subunit: C5F50_01670.
Step 9: Fumarate <=> (S)-Malate. Reaction R01082. No gene is listed for this step.
Step 10: (S)-Malate <=> Oxaloacetate. (S)-Malate + NAD+ <=> Oxaloacetate + NADH + H+ (R00342, EC 1.1.1.37). Catalysed by malate dehydrogenase: C5F50_02405, C5F50_04880.

[Histidine biosynthesis, PRPP => histidine (module M00026, partly present)]
Step 1: 5-Phospho-alpha-D-ribose 1-diphosphate <=> 1-(5-Phospho-D-ribosyl)-ATP. 1-(5-Phospho-D-ribosyl)-ATP + Diphosphate <=> ATP + 5-Phospho-alpha-D-ribose 1-diphosphate (R01071, EC 2.4.2.17). Catalysed by ATP phosphoribosyltransferase: hisG (C5F50_11410).
Step 2: 1-(5-Phospho-D-ribosyl)-ATP <=> Phosphoribosyl-AMP. Reaction R04035. No gene is listed for this step.
